ceramide degradation by alpha-oxidation in an organism or community that the file does not name
Subsystem of R_gnavus (DriesClose/Validation-PaRMMoSaHN), a genome-scale metabolic model of an organism or community that the file does not name. It holds 58 reactions and 1 gene.

1. 2,5-dioxopentanoate:NADP+ 5-oxidoreductase (rxn00196_c0), EC 1.2.1.3, 1.1.1.70
   H2O + NADP + 2,5-Dioxopentanoate <=> 2 H+ + 2-Oxoglutarate + NADPH  (cytosol)
   Genes: BPNJPA_14555

2. Acetaldehyde:NAD+ oxidoreductase (rxn00506_c0), EC 1.2.1.3, 1.1.1.70
   H2O + NAD + Acetaldehyde => 2 H+ + NADH + Acetate  (cytosol)
   Genes: BPNJPA_14555

3. 3-aminopropanal:NAD+ oxidoreductase (rxn00653_c0), EC 1.2.1.3, 1.1.1.70
   2 H+ + NADH + beta-Alanine <=> H2O + NAD + 3-Aminopropanal  (cytosol)
   Genes: BPNJPA_14555

4. Butanoate:CoA ligase (AMP-forming) (rxn00873_c0), EC 6.2.1.3
   ATP + CoA + Butyrate => PPi + H+ + AMP + Butyryl-CoA  (cytosol)

5. Palmitate:CoA ligase (AMP-forming) (rxn00947_c0), EC 6.2.1.3
   ATP + CoA + Palmitate => PPi + H+ + AMP + Palmitoyl-CoA  (cytosol)

6. D-Glyceraldehyde:NAD+ oxidoreductase (rxn01286_c0), EC 1.2.1.3, 1.1.1.70
   H2O + NAD + D-Glyceraldehyde => 2 H+ + NADH + Glycerate  (cytosol)
   Genes: BPNJPA_14555

7. 4-Aminobutyraldehyde:NAD+ oxidoreductase (rxn01459_c0), EC 1.2.1.3, 1.1.1.70
   H2O + NADP + 4-Aminobutanal => 2 H+ + NADPH + GABA  (cytosol)
   Genes: BPNJPA_14555

8. 4-aminobutanal:NAD+ 1-oxidoreductase (rxn01851_c0), EC 1.2.1.3, 1.1.1.70
   H2O + NAD + 4-Aminobutanal => 2 H+ + NADH + GABA  (cytosol)
   Genes: BPNJPA_14555

9. Indole-3-acetaldehyde:NAD+ oxidoreductase (rxn01937_c0), EC 1.2.1.3, 1.1.1.70
   H2O + NAD + Indoleacetaldehyde <=> 2 H+ + NADH + Indoleacetate  (cytosol)
   Genes: BPNJPA_14555

10. 2-Propyn-1-al:NAD+ oxidoreductase (rxn02106_c0), EC 1.2.1.3, 1.1.1.70
   H2O + NAD + 2-Propyn-1-al <=> 2 H+ + NADH + Propynoate  (cytosol)
   Genes: BPNJPA_14555

11. D-Glucuronolactone:NAD+ oxidoreductase (rxn02122_c0), EC 1.2.1.3, 1.1.1.70
   2 H2O + NAD + Glucurone => 3 H+ + NADH + D-Glucarate  (cytosol)
   Genes: BPNJPA_14555

12. 4-Trimethylammoniobutanal:NAD+ 1-oxidoreductase (rxn02350_c0), EC 1.2.1.3, 1.1.1.70
   H2O + NAD + 4-Trimethylammoniobutanal <=> 2 H+ + NADH + gamma-butyrobetaine  (cytosol)
   Genes: BPNJPA_14555

13. 3,4-Dihydroxyphenylacetaldehyde:NAD+ oxidoreductase (rxn02364_c0), EC 1.2.1.3, 1.1.1.70
   H2O + NAD + Protocatechuatealdehyde <=> 2 H+ + NADH + Homoprotocatechuate  (cytosol)
   Genes: BPNJPA_14555

14. (S)-Methylmalonate semialdehyde:NAD+ oxidoreductase (rxn02729_c0), EC 1.2.1.3, 1.1.1.70
   H2O + NAD + 3-Oxo-2-methylpropanoate <=> 2 H+ + NADH + Methylmalonate  (cytosol)
   Genes: BPNJPA_14555

15. Imidazole acetaldehyde:NAD+ oxidoreductase (rxn02853_c0), EC 1.2.1.3, 1.1.1.70
   H2O + NAD + Imidazole acetaldehyde <=> 2 H+ + NADH + 4-Imidazoleacetate  (cytosol)
   Genes: BPNJPA_14555

16. 3alpha,7alpha-Dihydroxy-5beta-cholestan-26-al:NAD+ oxidoreductase (rxn03106_c0), EC 1.2.1.3, 1.1.1.70
   H2O + NAD + 3alpha,7alpha-Dihydroxy-5beta-cholestan-26-al <=> 2 H+ + NADH + 3alpha,7alpha-Dihydroxy-5beta-cholestanate  (cytosol)
   Genes: BPNJPA_14555

17. 3,4-Dihydroxymandelaldehyde:NAD+ oxidoreductase (rxn03335_c0), EC 1.2.1.3, 1.1.1.70
   H2O + NAD + 3,4-Dihydroxymandelaldehyde <=> 2 H+ + NADH + Dihydroxymandelic acid  (cytosol)
   Genes: BPNJPA_14555

18. 3-Methoxy-4-hydroxyphenylglycolaldehyde:NAD+ oxidoreductase (rxn03343_c0), EC 1.2.1.3, 1.1.1.70
   H2O + NAD + 3-Methoxy-4-hydroxyphenylglycolaldehyde <=> 2 H+ + NADH + Vanillylmandelic acid  (cytosol)
   Genes: BPNJPA_14555

19. 5-Hydroxyindoleacetaldehyde:NAD+ oxidoreductase (rxn03354_c0), EC 1.2.1.3, 1.1.1.70
   H2O + NAD + 5-Hydroxyindoleacetaldehyde <=> 2 H+ + NADH + 5-Hydroxyindoleacetate  (cytosol)
   Genes: BPNJPA_14555

20. N4-Acetylaminobutanal:NAD+ oxidoreductase (rxn03423_c0), EC 1.2.1.3, 1.1.1.70
   H2O + NAD + N4-Acetylaminobutanal <=> 2 H+ + NADH + 4-Acetamidobutanoate  (cytosol)
   Genes: BPNJPA_14555

21. Chloroacetaldehyde:NAD+ oxidoreductase (rxn03598_c0), EC 1.2.1.3, 1.1.1.70
   H2O + NAD + 2-Chloroethanal <=> 2 H+ + NADH + Chloroacetic acid  (cytosol)
   Genes: BPNJPA_14555

22. Aldehyde:NAD+ oxidoreductase (rxn04234_c0), EC 1.2.1.3, 1.1.1.70
   H2O + NAD + Perillaldehyde <=> 2 H+ + NADH + Perillic acid  (cytosol)
   Genes: BPNJPA_14555

23. FACOAL140(ISO) (rxn05247_c0), EC 6.2.1.3
   ATP + CoA + fa1 => PPi + AMP + fa1coa  (cytosol)

24. FACOAL150(anteiso) (rxn05248_c0), EC 6.2.1.3
   ATP + CoA + fa4 => PPi + AMP + fa4coa  (cytosol)

25. FACOAL150(ISO) (rxn05249_c0), EC 6.2.1.3
   ATP + CoA + fa3 => PPi + AMP + fa3coa  (cytosol)

26. FACOAL160(ISO) (rxn05250_c0), EC 6.2.1.3
   ATP + CoA + fa6 => PPi + AMP + fa6coa  (cytosol)

27. FACOAL170(anteiso) (rxn05251_c0), EC 6.2.1.3
   ATP + CoA + fa12 => PPi + AMP + fa12coa  (cytosol)

28. FACOAL170(ISO) (rxn05252_c0), EC 6.2.1.3
   ATP + CoA + fa11 => PPi + AMP + fa11coa  (cytosol)

29. acyl-coenzyme A ligase (rxn05736_c0), EC 6.2.1.3
   ATP + CoA + Myristic acid => PPi + H+ + AMP + Myristoyl-CoA  (cytosol)

30. fatty-acid-CoA ligase (decanoate transport via vectoral Co-A coupling) (rxn08448_c0), EC 6.2.1.3
   ATP [cytosol] + CoA [cytosol] + H+ [extracellular space] + Decanoate [extracellular space] => PPi [cytosol] + 2 H+ [cytosol] + AMP [cytosol] + Decanoyl-CoA [cytosol]

31. fatty-acid-CoA ligase (dodecanoate transport via vectoral Co-A coupling) (rxn08449_c0), EC 6.2.1.3
   ATP [cytosol] + CoA [cytosol] + H+ [extracellular space] + ddca [extracellular space] => PPi [cytosol] + 2 H+ [cytosol] + AMP [cytosol] + Lauroyl-CoA [cytosol]

32. fatty-acid-CoA ligase (tetradecanoate transport via vectoral Co-A coupling) (rxn08450_c0), EC 6.2.1.3
   ATP [cytosol] + CoA [cytosol] + H+ [extracellular space] + Myristic acid [extracellular space] => PPi [cytosol] + 2 H+ [cytosol] + AMP [cytosol] + Myristoyl-CoA [cytosol]

33. fatty-acid-CoA ligase (tetradecenoate transport via vectoral Co-A coupling) (rxn08451_c0), EC 6.2.1.3
   ATP [cytosol] + CoA [cytosol] + H+ [extracellular space] + tetradecenoate [extracellular space] => PPi [cytosol] + H+ [cytosol] + AMP [cytosol] + Tetradecenoyl-CoA [cytosol]

34. fatty-acid-CoA ligase (hexadecanoate transport via vectoral Co-A coupling) (rxn08452_c0), EC 6.2.1.3
   ATP [cytosol] + CoA [cytosol] + H+ [extracellular space] + Palmitate [extracellular space] => PPi [cytosol] + 2 H+ [cytosol] + AMP [cytosol] + Palmitoyl-CoA [cytosol]

35. fatty-acid-CoA ligase (hexadecenoate transport via vectoral Co-A coupling) (rxn08453_c0), EC 6.2.1.3
   ATP [cytosol] + CoA [cytosol] + H+ [extracellular space] + hexadecenoate [extracellular space] => PPi [cytosol] + H+ [cytosol] + AMP [cytosol] + Hexadecenoyl-CoA [cytosol]

36. fatty-acid-CoA ligase (octadecanoate transport via vectoral Co-A coupling) (rxn08454_c0), EC 6.2.1.3
   ATP [cytosol] + CoA [cytosol] + H+ [extracellular space] + ocdca [extracellular space] => PPi [cytosol] + 2 H+ [cytosol] + AMP [cytosol] + strcoa [cytosol]

37. fatty-acid-CoA ligase (octadecenoate transport via vectoral Co-A coupling) (rxn08455_c0), EC 6.2.1.3
   ATP [cytosol] + CoA [cytosol] + H+ [extracellular space] + octadecenoate [extracellular space] => PPi [cytosol] + H+ [cytosol] + AMP [cytosol] + Octadecenoyl-CoA [cytosol]

38. fatty-acid-CoA ligase (hexanoate transport via vectoral Co-A coupling) (rxn08456_c0), EC 6.2.1.3
   ATP [cytosol] + CoA [cytosol] + H+ [extracellular space] + Hexanoate [extracellular space] => PPi [cytosol] + 2 H+ [cytosol] + AMP [cytosol] + Hexanoyl-CoA [cytosol]

39. fatty-acid-CoA ligase (octanoate transport via vectoral Co-A coupling) (rxn08457_c0), EC 6.2.1.3
   ATP [cytosol] + CoA [cytosol] + H+ [extracellular space] + octanoate [extracellular space] => PPi [cytosol] + 2 H+ [cytosol] + AMP [cytosol] + Octanoyl-CoA [cytosol]

40. fatty-acid--CoA ligase (octadecynoate) (rxn09447_c0), EC 6.2.1.3
   ATP + CoA + octadecynoate => PPi + AMP + Octadecynoyl-CoA  (cytosol)

41. acyl-coenzyme A ligase (rxn09449_c0), EC 6.2.1.3
   ATP + CoA + ocdca => PPi + H+ + AMP + strcoa  (cytosol)

42. acyl-coenzyme A ligase (rxn09452_c0), EC 6.2.1.3
   ATP + CoA + ddca => PPi + H+ + AMP + Lauroyl-CoA  (cytosol)

43. fatty-acid--CoA ligase (decanoate), peroxisomal (rxn09453_c0), EC 6.2.1.3
   ATP + CoA + Decanoate => PPi + H+ + AMP + Decanoyl-CoA  (cytosol)

44. 1-octanal dehydrogenase (NAD+) (rxn09975_c0), EC 1.2.1.3, 1.1.1.70
   H2O + NAD + octanal <=> 2 H+ + NADH + octanoate  (cytosol)
   Genes: BPNJPA_14555

45. octanoyl-CoA ligase (rxn09444_c0), EC 6.2.1.3
   ATP + CoA + octanoate => PPi + H+ + AMP + Octanoyl-CoA  (cytosol)

46. fatty aldehyde dehydrogenase (rxn19124_c0), EC 1.2.1.3, 1.1.1.70
   H2O + NAD + 1-Octanal <=> 2 H+ + NADH + octanoate  (cytosol)
   Genes: BPNJPA_14555

47. fatty-acid--CoA ligase (Iso-C16:1) (rxn10019_c0), EC 6.2.1.3
   ATP + CoA + Fatty acid (Iso-C16:1) <=> PPi + H+ + AMP + Iso-C16:1 CoA  (cytosol)

48. fatty-acid--CoA ligase (anteiso-C17:1) (rxn10020_c0), EC 6.2.1.3
   ATP + CoA + Fatty acid (Anteiso-C17:1) <=> PPi + H+ + AMP + Anteiso-C17:1 CoA  (cytosol)

49. fatty-acid--CoA ligase (Iso-C17:1) (rxn10021_c0), EC 6.2.1.3
   ATP + CoA + Fatty acid (Iso-C17:1) <=> PPi + H+ + AMP + Iso-C17:1 CoA  (cytosol)

50. fatty-acid--CoA ligase (Iso-C14:0) (rxn10404_c0), EC 6.2.1.3
   ATP + CoA + fa1 => PPi + AMP + Iso-C14:0 CoA  (cytosol)

51. fatty-acid--CoA ligase (anteiso-C15:0) (rxn10405_c0), EC 6.2.1.3
   ATP + CoA + fa4 => PPi + AMP + Anteiso-C15:0 CoA  (cytosol)

52. fatty-acid--CoA ligase (Iso-C15:0) (rxn10406_c0), EC 6.2.1.3
   ATP + CoA + fa3 => PPi + AMP + Iso-C15:0 CoA  (cytosol)

53. fatty-acid--CoA ligase (Iso-C16:0) (rxn10407_c0), EC 6.2.1.3
   ATP + CoA + fa6 => PPi + AMP + Iso-C16:0 CoA  (cytosol)

54. fatty-acid--CoA ligase (Iso-C17:0) (rxn10409_c0), EC 6.2.1.3
   ATP + CoA + fa11 => PPi + AMP + Iso-C17:0 CoA  (cytosol)

55. acyl coa transferase (c18:1(c9)) (rxn12282_c0), EC 6.2.1.3
   ATP + CoA + Oleate => PPi + H+ + AMP + cis-octadec-9-enoyl-coa  (cytosol)

56. aldehyde dehydrogenase, putative / antiquitin, putative (rxn31363_c0), EC 1.2.1.3, 1.1.1.70
   H2O + NADP + Acetaldehyde => 2 H+ + NADPH + Acetate  (cytosol)
   Genes: BPNJPA_14555

57. 3-Butyn-1-al:NAD+ oxidoreductase (rxn33160_c0), EC 1.2.1.3, 1.1.1.70
   H2O + NAD + 3-Butyn-1-al <=> 2 H+ + NADH + 3-Butynoate  (cytosol)
   Genes: BPNJPA_14555

58. ALDEHYDE DEHYDROGENASE (rxn38862_c0), EC 1.2.1.3, 1.1.1.70
   H2O + NAD + 2-Oxopropanal => 2 H+ + Pyruvate + NADH  (cytosol)
   Genes: BPNJPA_14555